# Degradation of aromatic compounds - Methylobacterium tardum
KEGG pathway mtad01220
Organism: Methylobacterium tardum (Prokaryotes > Bacteria > Alphaproteobacteria > Methylobacterium)
The steps and any description are KEGG's general ones. This genome's genes are matched to them by orthology.
Class: Pathway map

Reactions
2-Hydroxymuconate <=> gamma-Oxalocrotonate (R03966, EC 5.3.2.6). Catalysed by 4-oxalocrotonate tautomerase: M6G65_07555, M6G65_14900, M6G65_27765.
2-Hydroxy-5-methyl-cis,cis-muconate <=> 2-Oxo-5-methyl-cis-muconate (R05389, EC 5.3.2.6). Catalysed by 4-oxalocrotonate tautomerase: M6G65_07555, M6G65_14900, M6G65_27765.
trans-Cinnamate => cis-3-(3-Carboxyethenyl)-3,5-cyclohexadiene-1,2-diol. trans-Cinnamate + Oxygen + NADH + H+ <=> cis-3-(3-Carboxyethenyl)-3,5-cyclohexadiene-1,2-diol + NAD+ (R06783, EC 1.14.12.19). Catalysed by 3-phenylpropionate/trans-cinnamate dioxygenase ferredoxin reductase component: M6G65_21085.
2-Oxo-2,3-dihydrofuran-5-acetate => 3-Oxoadipate. 2-Oxo-2,3-dihydrofuran-5-acetate + H2O <=> 3-Oxoadipate (R02991, EC 3.1.1.24). Catalysed by 3-oxoadipate enol-lactonase: pcaD (M6G65_29265).
2-Carboxy-2,5-dihydro-5-oxofuran-2-acetate => 2-Oxo-2,3-dihydrofuran-5-acetate. 2-Carboxy-2,5-dihydro-5-oxofuran-2-acetate <=> 2-Oxo-2,3-dihydrofuran-5-acetate + CO2 (R03470, EC 4.1.1.44). Catalysed by 4-carboxymuconolactone decarboxylase: M6G65_13240, M6G65_21785, M6G65_28155.
epsilon-Caprolactone => 6-Hydroxyhexanoic acid. epsilon-Caprolactone + H2O <=> 6-Hydroxyhexanoic acid (R03751, EC 3.1.1.17). Catalysed by gluconolactonase: M6G65_13225, M6G65_14490, M6G65_17750, M6G65_19955, M6G65_31200.
Phenylpropanoate => cis-3-(Carboxy-ethyl)-3,5-cyclo-hexadiene-1,2-diol. Phenylpropanoate + Oxygen + NADH + H+ <=> cis-3-(Carboxy-ethyl)-3,5-cyclo-hexadiene-1,2-diol + NAD+ (R06782, EC 1.14.12.19). Catalysed by 3-phenylpropionate/trans-cinnamate dioxygenase ferredoxin reductase component: M6G65_21085.
